KBase model GCF_001420915.1: Lipopolysaccharide Biosynthesis / Recycling
Organism: Agarivorans gilvus
10 reactions.
The model file names no subsystems; reactions are grouped by the subsystem or pathway that their identifiers have in BiGG, VMH, KEGG or MetaCyc, so a group may be only a fragment of its pathway.

1. LPS heptose kinase I (LPS core synthesis)
   ATP + heptosyl-heptosyl-kdo2-lipidA => ADP + 4 H+ + phospho-heptosyl-heptosyl-kdo2-lipidA  (cytosol)

2. heptosyltransferase III (LPS core synthesis)
   ADP-L-glycero-D-manno-heptose + phospho-heptosyl-heptosyl-kdo2-lipidA => ADP + heptosyl-phospho-heptosyl-heptosyl-kdo2-lipidA  (cytosol)

3. LPS heptose kinase II (LPS core synthesis)
   ATP + heptosyl-phospho-heptosyl-heptosyl-kdo2-lipidA => ADP + H+ + phospho-heptosyl-phospho-heptosyl-heptosyl-kdo2-lipidA  (cytosol)

4. 3-deoxy-D-manno-octulosonic acid transferase III (LPS core biosynthesis)
   CMP-KDO + phospho-heptosyl-phospho-heptosyl-heptosyl-kdo2-lipidA => CMP + H+ + kdo-phospho-heptosyl-phospho-heptosyl-heptosyl-kdo2-lipidA  (cytosol)

5. rhamnosyltransferase I (LPS core biosynthesis)
   4 H+ + dTDP-rhamnose + kdo-phospho-heptosyl-phospho-heptosyl-heptosyl-kdo2-lipidA => dTDP + inner core oligosaccharide lipid A  (cytosol)

6. glucosyltransferase I (LPS core synthesis)
   UDP-glucose + inner core oligosaccharide lipid A => UDP + 4 H+ + glucosyl-inner core oligosaccharide lipid A  (cytosol)

7. galactosyltransferase I (LPS core synthesis)
   UDP-glucose + glucosyl-inner core oligosaccharide lipid A => UDP + galactosyl-glucosyl-inner core oligosaccharide lipid A  (cytosol)

8. glucosyltransferase II (LPS core synthesis)
   UDP-glucose + galactosyl-glucosyl-inner core oligosaccharide lipid A => UDP + glucosyl-galactosyl-glucosyl-inner core oligosaccharide lipid A  (cytosol)

9. glucosyltransferase III (LPS core synthesis)
   UDP-glucose + glucosyl-galactosyl-glucosyl-inner core oligosaccharide lipid A => UDP + glucosyl-glucosyl-galactosyl-glucosyl-inner core oligosaccharide lipid A  (cytosol)

10. heptosyltransferase IV (LPS core synthesis)
   ADP-L-glycero-D-manno-heptose + glucosyl-glucosyl-galactosyl-glucosyl-inner core oligosaccharide lipid A => ADP + core oligosaccharide lipid A  (cytosol)